Cardiolipin Biosynthesis CL(14:1(9Z)/15:0/16:1(11Z)/25:0) (SMP0009920, PW010778)

Organism: Saccharomyces cerevisiae
Category: Metabolite Pathway / Metabolic

Description
The biosynthesis of cardiolipin (CL) begins in the endoplasmic reticulum. Glycerone phosphate interacts with an NADPH resulting in the release of NADP and glycerol 3-phosphate. Glycerol 3-phosphate reacts with glycerol-3-phosphate O-acyltransferase resulting in the release of 1-acyl-sn-glycerol 3-phosphate (lysophosphatidic acid or LysoPA). The resulting compound reacts with an acyl-CoA via lysophosphatidate acyltransferase, resulting in the release of a phosphatidic acid (PA or 1,2-diacyl-sn-glycerol 3-phosphate). Phosphatidic acid is transported to the mitochondrial outer membrane. Once in, it gets transported into the mitochondrial inner membrane. The phosphatidic acid reacts with cytidine triphosphate through a phosphatidate cytidyltransferase resulting in the release of a CDP-diacylglycerol (CDP-DG). The resulting compound reacts with a glycerol 3-phosphate through a CDP-diacylglycerol-glycerol-3-phosphate 3-phosphatidyltransferase resulting in the release of cytidine monophosphate and phosphatidylglycerophosphate (PGP). PGP reacts with phosphatidylglycerophosphatase GEP4 resulting in the release of phosphatidylglycerol (PG). PG reacts with a CDP-DG through a cardiolipin synthase resulting in the release of CL and cytidine monophosphate. Cardiolipin remodelling begins with the removal of an acyl chain to form 1-monolysocardiolipin (1-MLCL) via the lipase Cld1p. This is followed by the enzyme Taz1p transferring an acyl chain from a phospholipid (e.g. phosphatidylcholine) to reform cardiolipin.

Reactions and transport
1. Hydrogen Ion + Glycerone phosphate + NADPH => NADP + Glycerol 3-phosphate
2. (2E)-Hexadecenoyl-CoA + Glycerol 3-phosphate => Coenzyme A + 1-palmitoylglycerol 3-phosphate; enzyme: Glycerol-3-phosphate O-acyltransferase (GPT2, SCT1)
3. Palmityl-CoA + 1-palmitoylglycerol 3-phosphate => Coenzyme A + PA(14:1(9Z)/15:0); enzyme: oleoyl-CoA: lysophosphatidate acyltransferase (LOA1, ALE1, TGL4, SLC1, TGL5)
4. Transport: PA(14:1(9Z)/15:0) [Endoplasmic Reticulum] => PA(14:1(9Z)/15:0) [Mitochondrial Outer Membrane]; transporter: ERMES COMPLEX (MMM1, MDM12, MDM10, MDM34)
5. Transport: PA(14:1(9Z)/15:0) [Mitochondrial Outer Membrane] => PA(14:1(9Z)/15:0) [Inner Membrane]; transporter: Ups1/Mdm35p heterodimer (UPS1, MDM35)
6. Cytidine triphosphate + Hydrogen Ion + PA(14:1(9Z)/15:0) => CDP-DG(14:1(9Z)/15:0) + Pyrophosphate; enzyme: Phosphatidate cytidylyltransferase (CDS1, TAM41); EC 2.7.7.41
7. CDP-DG(14:1(9Z)/15:0) + Glycerol 3-phosphate => Cytidine monophosphate + PGP(16:0/16:0) + Hydrogen Ion; enzyme: CDP-diacylglycerol--glycerol-3-phosphate 3-phosphatidyltransferase (PGS1); EC 2.7.8.5
8. Water + PGP(16:0/16:0) => PG(16:0/16:0) + Phosphate; enzyme: Phosphatidylglycerophosphatase GEP4, mitochondrial (GEP4); EC 3.1.3.27
9. PG(16:0/16:0) + CDP-DG(16:1(11Z)/25:0) => Cytidine monophosphate + Hydrogen Ion + CL(14:1(9Z)/15:0/16:1(11Z)/25:0); enzyme: Cardiolipin synthase (CMP-forming) (CRD1); EC 2.7.8.41
10. CL(14:1(9Z)/15:0/16:1(11Z)/25:0) => CL(14:1(9Z)/15:0/16:1(11Z)/25:0) (the change is not specified)
11. CL(14:1(9Z)/15:0/16:1(11Z)/25:0) => 1-MLCL(0:0/16:0/16:0/16:0); enzyme: lipase Cldp1 (CENPK1137D_3078)
12. 1-MLCL(0:0/16:0/16:0/16:0) => 2-MLCL(16:0/16:0/16:0/0:0)
13. 2-MLCL(16:0/16:0/16:0/0:0) => 2-MLCL(16:0/16:0/16:0/0:0) (the change is not specified)
14. 2-MLCL(16:0/16:0/16:0/0:0) => CL(14:1(9Z)/15:0/16:1(11Z)/25:0); enzyme: transacylase Taz1p (CENPK1137D_1833)

Proteins
Glycerol-3-phosphate O-acyltransferase 2 (GPT2, P36148); Glycerol-3-phosphate O-acyltransferase 1 (SCT1, P32784); acyl-CoA:lyso-phospholipid acyltransferase (ALE1, Q08548); Probable 1-acyl-sn-glycerol-3-phosphate acyltransferase (SLC1, P33333); Lipase 4 (TGL4, P36165); Lysophosphatidic acid:oleoyl-CoA acyltransferase 1 (LOA1, Q06508); Lipase 5 (TGL5, Q12043); CDP-diacylglycerol--glycerol-3-phosphate 3-phosphatidyltransferase (PGS1, P25578); Phosphatidate cytidylyltransferase, mitochondrial (TAM41, P53230); Phosphatidylglycerophosphatase GEP4, mitochondrial (GEP4, P38812); Protein UPS1, mitochondrial (UPS1, Q05776); Mitochondrial distribution and morphology protein 34 (MDM34, P53083); Phosphatidate cytidylyltransferase (CDS1, P38221); Mitochondrial distribution and morphology protein 35 (MDM35, O60200); Maintenance of mitochondrial morphology protein 1 (MMM1, P41800); Mitochondrial distribution and morphology protein 10 (MDM10, P18409); Mitochondrial distribution and morphology protein 12 (MDM12, Q92328); Cardiolipin synthase (CMP-forming) (CRD1, Q07560); lipase Cldp1 (CENPK1137D_3078, N1P9W4); transacylase Taz1p (CENPK1137D_1833, N1NWI7)

Metabolites
(2E)-Hexadecenoyl-CoA; 1-MLCL(0:0/16:0/16:0/16:0); 1-palmitoylglycerol 3-phosphate; 2-MLCL(16:0/16:0/16:0/0:0); CDP-DG(14:1(9Z)/15:0); CDP-DG(16:1(11Z)/25:0); CL(14:1(9Z)/15:0/16:1(11Z)/25:0); Coenzyme A; Cytidine monophosphate; Cytidine triphosphate; Glycerol 3-phosphate; Glycerone phosphate; Hydrogen Ion; NADP; NADPH; PA(14:1(9Z)/15:0); PG(16:0/16:0); PGP(16:0/16:0); Palmityl-CoA; Phosphate; Pyrophosphate; Water

References
PMID 8196651, PMID 7961476, PMID 15210723, PMID 7476212, PMID 8789261, PMID 9169874, PMID 11544256, PMID 8196765, PMID 24374639, PMID 7608137, PMID 1332308, PMID 8972579, PMID 8203164